L-valine degradation II in an organism or community that the file does not name
Subsystem of SRR22360839_bin.14 (ParkinsonLab/Chicken_microbiome), a genome-scale metabolic model of an organism or community that the file does not name. It holds 17 reactions and 2 genes.

1. Ethanol:NAD+ oxidoreductase (rxn00543_c0), EC 1.1.1.1
   NAD + Ethanol ⇌ H+ + NADH + Acetaldehyde  (cytosol)
   Genes: k141_13032_2514_1303

2. Glycerol:NAD+ oxidoreductase (rxn00763_c0), EC 1.1.1.21, 1.1.1.139
   NAD + Glycerol ⇌ H+ + NADH + D-Glyceraldehyde  (cytosol)
   Genes: k141_12284_5467_4892 or k141_13032_2514_1303

3. Retinol:NAD+ oxidoreductase (rxn01530_c0), EC 1.1.1.1
   NAD + Retinol ⇌ H+ + NADH + Retinal  (cytosol)
   Genes: k141_13032_2514_1303

4. Propane-1,3-diol:NAD+ 1-oxidoreductase (rxn01710_c0), EC 1.1.1.1
   H+ + NADH + Propanal ⇌ NAD + Optal  (cytosol)
   Genes: k141_13032_2514_1303

5. Phenylethylalcohol:NAD+ oxidoreductase (rxn01902_c0), EC 1.1.1.1
   NAD + 2-phenylethanol ⇌ H+ + NADH + alpha-Tolualdehyde  (cytosol)
   Genes: k141_13032_2514_1303

6. 4-Hydroxyphenylethanol:NAD+ oxidoreductase (rxn02996_c0), EC 1.1.1.1
   NAD + Tyrosol ⇌ H+ + NADH + 4-Hydroxyphenylacetaldehyde  (cytosol)
   Genes: k141_13032_2514_1303

7. rxn03282 (rxn03282_c0), EC 1.1.1.1
   NAD + 5beta-Cholestane-3alpha,7alpha,26-triol ⇌ H+ + NADH + 3alpha,7alpha-Dihydroxy-5beta-cholestan-26-al  (cytosol)
   Genes: k141_13032_2514_1303

8. 3,4-Dihydroxyphenylethyleneglycol:NAD+ oxidoreductase (rxn03333_c0), EC 1.1.1.1
   NAD + 3,4-Dihydroxyphenylethyleneglycol ⇌ H+ + NADH + 3,4-Dihydroxymandelaldehyde  (cytosol)
   Genes: k141_13032_2514_1303

9. 3-Methylbutanol:NAD(P) oxidoreductase (rxn03955_c0), EC 1.1.1.1
   NAD + Isoamyl alcohol ⇌ H+ + NADH + 3-Methylbutanal  (cytosol)
   Genes: k141_13032_2514_1303

10. 1-hydroxymethylnaphthalene:NAD+ oxidoreductase (rxn04726_c0), EC 1.1.1.1
   NAD + 1-Naphthalenemethanol ⇌ H+ + NADH + 1-Naphthaldehyde  (cytosol)
   Genes: k141_13032_2514_1303

11. (2-naphthyl)methanol:NAD+ oxidoreductase (rxn04736_c0), EC 1.1.1.1
   NAD + (2-Naphthyl)methanol ⇌ H+ + NADH + 2-Naphthaldehyde  (cytosol)
   Genes: k141_13032_2514_1303

12. Trichloroethanol:NAD+ oxidoreductase (rxn04908_c0), EC 1.1.1.1
   H+ + NADH + Chloral hydrate → H2O + NAD + Trichloroethanol  (cytosol)
   Genes: k141_13032_2514_1303

13. alcophosphamide:NAD+ oxidoreductase (rxn11809_c0), EC 1.1.1.1
   H+ + NADH + Aldophosphamide ⇌ NAD + Alcophosphamide  (cytosol)
   Genes: k141_13032_2514_1303

14. 2-phenyl-1,3-propanediol monocarbamate:NAD+ oxidoreductase (rxn11834_c0), EC 1.1.1.1
   NAD + 2-Phenyl-1,3-propanediol monocarbamate ⇌ H+ + NADH + 3-Carbamoyl-2-phenylpropionaldehyde  (cytosol)
   Genes: k141_13032_2514_1303

15. 4-hydroxy-5-phenyltetrahydro-1,3-oxazin-2-one:NAD+ oxidoreductase (rxn11838_c0), EC 1.1.1.1
   NAD + 4-Hydroxy-5-phenyltetrahydro-1,3-oxazin-2-one ⇌ H+ + NADH + 5-Phenyl-1,3-oxazinane-2,4-dione  (cytosol)
   Genes: k141_13032_2514_1303

16. trans-3-Chloro-2-propene-1-ol:NAD+ oxidoreductase (rxn14054_c0), EC 1.1.1.1
   NAD + trans-3-Chloro-2-propene-1-ol ⇌ H+ + NADH + 3-Chloroallyl aldehyde  (cytosol)
   Genes: k141_13032_2514_1303

17. cis-3-Chloro-2-propene-1-ol:NAD+ oxidoreductase (rxn14089_c0), EC 1.1.1.1
   NAD + cis-3-Chloro-2-propene-1-ol ⇌ H+ + NADH + cis-3-Chloroallyl aldehyde  (cytosol)
   Genes: k141_13032_2514_1303